One subsystem of Pantoea.dispersa_27_model (LanCong07/maize), a genome-scale metabolic model of Pantoea dispersa: 15 reactions and 2 genes.
The model file names no subsystems; reactions are grouped by the subsystem or pathway that their identifiers have in BiGG, VMH, KEGG or MetaCyc, so a group may be only a fragment of its pathway.

1. Glycerophosphodiester phosphodiesterase (Glycerophosphocholine), EC 3.1.4.2, 3.1.4.46
   Sn-Glycero-3-phosphocholine + H2O -> Choline + Glycerol 3-phosphate + H+  (periplasm)

2. Glycerophosphodiester phosphodiesterase (Glycerophosphoethanolamine), EC 3.1.4.2, 3.1.4.46
   Sn-Glycero-3-phosphoethanolamine + H2O -> Ethanolamine + Glycerol 3-phosphate + H+  (cytosol)

3. Glycerol-3-phosphate acyltransferase (C12:0), EC 2.3.1.15
   Dodecanoyl-ACP (n-C12:0ACP) + Glycerol 3-phosphate -> 1-dodecanoyl-sn-glycerol 3-phosphate + Acyl carrier protein  (cytosol)
   Genes: bin2_fa_140

4. 1-tetradecanoyl-sn-glycerol 3-phosphate O-acyltransferase (n-C12:0), EC 2.3.1.51
   1-dodecanoyl-sn-glycerol 3-phosphate + Dodecanoyl-ACP (n-C12:0ACP) -> Acyl carrier protein + 1,2-didodecanoyl-sn-glycerol 3-phosphate  (cytosol)
   Genes: bin2_fa_157

5. Glycerol-3-phosphate acyltransferase (C14:1), EC 2.3.1.15
   Glycerol 3-phosphate + Cis-tetradec-7-enoyl-[acyl-carrier protein] (n-C14:1) -> 1-tetradec-7-enoyl-sn-glycerol 3-phosphate + Acyl carrier protein  (cytosol)
   Genes: bin2_fa_140

6. 1-tetradec-7-enoyl-sn-glycerol 3-phosphate O-acyltransferase (n-C14:1), EC 2.3.1.51
   1-tetradec-7-enoyl-sn-glycerol 3-phosphate + Cis-tetradec-7-enoyl-[acyl-carrier protein] (n-C14:1) -> Acyl carrier protein + 1,2-ditetradec-7-enoyl-sn-glycerol 3-phosphate  (cytosol)
   Genes: bin2_fa_157

7. Glycerol-3-phosphate acyltransferase (C16:1), EC 2.3.1.15
   Glycerol 3-phosphate + Cis-hexadec-9-enoyl-[acyl-carrier protein] (n-C16:1) -> 1-hexadec-9-enoyl-sn-glycerol 3-phosphate + Acyl carrier protein  (cytosol)
   Genes: bin2_fa_140

8. 1-hexadec-7-enoyl-sn-glycerol 3-phosphate O-acyltransferase (n-C16:1), EC 2.3.1.51
   1-hexadec-9-enoyl-sn-glycerol 3-phosphate + Cis-hexadec-9-enoyl-[acyl-carrier protein] (n-C16:1) -> Acyl carrier protein + 1,2-dihexadec-9-enoyl-sn-glycerol 3-phosphate  (cytosol)
   Genes: bin2_fa_157

9. Glycerophosphodiester phosphodiesterase (Glycerophosphoglycerol), EC 3.1.4.46
   Glycerophosphoglycerol + H2O -> Glycerol 3-phosphate + Glycerol + H+  (cytosol)

10. Lysophospholipase L2 (2-acylglycerophosphotidate, n-C12:0), EC 3.1.1.5
   2-dodecanoyl-sn-glycerol 3-phosphate + H2O -> Dodecanoate (n-C12:0) + Glycerol 3-phosphate + 2 H+  (cytosol)

11. Lysophospholipase L2 (2-acylglycerophosphotidate, n-C14:1), EC 3.1.1.5
   2-tetradec-7-enoyl-sn-glycerol 3-phosphate + H2O -> Glycerol 3-phosphate + 2 H+ + Tetradecenoate (n-C14:1)  (cytosol)

12. Lysophospholipase L2 (2-acylglycerophosphotidate, n-C16:1)
   2-hexadec-9-enoyl-sn-glycerol 3-phosphate + H2O -> Glycerol 3-phosphate + 2 H+ + Hexadecenoate (n-C16:1)  (cytosol)

13. Phospholipase A1 (phosphatidate, n-C12:0) (periplasm), EC 3.1.1.32
   H2O + 1,2-didodecanoyl-sn-glycerol 3-phosphate -> 2-dodecanoyl-sn-glycerol 3-phosphate + Dodecanoate (n-C12:0)  (periplasm)

14. Phospholipase A1 (phosphatidate, n-C14:1) (periplasm), EC 3.1.1.32
   H2O + 1,2-ditetradec-7-enoyl-sn-glycerol 3-phosphate -> 2-tetradec-7-enoyl-sn-glycerol 3-phosphate + Tetradecenoate (n-C14:1)  (periplasm)

15. Phospholipase A1 (phosphatidate, n-C16:1) (periplasm)
   H2O + 1,2-dihexadec-9-enoyl-sn-glycerol 3-phosphate -> 2-hexadec-9-enoyl-sn-glycerol 3-phosphate + Hexadecenoate (n-C16:1)  (periplasm)

Subsystem: Glycerophospholipid metabolism